Sulfur metabolism in Bacillus coagulans 36D1
Subsystem of Path2Models BMID000000141811, a genome-scale metabolic model of Bacillus coagulans 36D1. It holds 15 reactions and 18 genes.
The model assigns no subsystems; reactions are grouped by the KEGG pathway of their KEGG reaction, so a group may be only a fragment of its pathway. Arrows are two-way because the pipeline did not curate directions.

1. O3-acetyl-L-serine:hydrogen-sulfide 2-amino-2-carboxyethyltransferase, EC 2.5.1.47, 2.5.1.49, 2.5.1.65, 4.2.99.8
   acetate + L-cysteine zwitterion <=> O-acetyl-L-serine zwitterion + hydrogen sulfide  (intracellular)
   Genes: Bcoa_1225 or Bcoa_1960 or MetaCyc_GH5A_1212_MONOMER

2. acetyl-CoA:L-serine O-acetyltransferase, EC 2.3.1.30
   CoA + O-acetyl-L-serine zwitterion <=> acetyl-CoA(4-) + L-serine  (intracellular)
   Genes: Bcoa_1187 or MetaCyc_GH5A_1180_MONOMER

3. O4-succinyl-L-homoserine:hydrogen sulfide S-(3-amino-3-carboxypropyl)transferase, EC 2.5.1.-, 2.5.1.48, 4.2.99.9
   O-succinyl-L-homoserinate(1-) + hydrogen sulfide <=> homocysteine zwitterion + succinate(2-)  (intracellular)
   Genes: Bcoa_0683

4. hydrogen-sulfide:NADP+ oxidoreductase, EC 1.8.1.2, 1.8.2.2
   3 H2O + 3 NADP(+) + hydrogen sulfide <=> 3 H(+) + 3 NADPH + HSO(3)(-)  (intracellular)
   Genes: Bcoa_3119 or Bcoa_3120 or MetaCyc_GH5A_3083_MONOMER or MetaCyc_GH5A_3084_MONOMER

5. adenosine 3',5'-bisphosphate,sulfite:oxidized-thioredoxin oxidoreductase (3'-phosphoadenosine-5'-phosphosulfate -forming), EC 1.8.4.8
   H(+) + thioredoxin disulfide + adenosine 3',5'-bisphosphate + HSO(3)(-) <=> thioredoxin + 3'-phosphoadenosine-5'-phosphosulfate  (intracellular)
   Genes: Bcoa_0998 or MetaCyc_GH5A_994_MONOMER or MetaCyc_GH5A_3083_MONOMER or MetaCyc_GH5A_3084_MONOMER

6. ATP:adenylylsulfate 3'-phosphotransferase, EC 2.7.1.25
   H(+) + 3'-phosphoadenosine-5'-phosphosulfate + ADP <=> adenosine 5'-phosphosulfate + ATP  (intracellular)
   Genes: Bcoa_1126 or MetaCyc_GH5A_1119_MONOMER

7. ATP:sulfate adenylyltransferase, EC 2.7.7.4
   H(+) + ATP + sulfate <=> diphosphate(3-) + adenosine 5'-phosphosulfate  (intracellular)
   Genes: Bcoa_1127 or MetaCyc_GH5A_1120_MONOMER

8. 3'-Phospho-5'-adenylyl sulfate 3'-phosphohydrolase, EC 3.1.3.7
   H2O + 3'-phosphoadenosine-5'-phosphosulfate <=> adenosine 5'-phosphosulfate + phosphate  (intracellular)
   Genes: Bcoa_1126

9. ADP:sulfate adenylyltransferase, EC 2.7.7.5
   H(+) + sulfate + ADP <=> adenosine 5'-phosphosulfate + phosphate  (intracellular)
   Genes: Bcoa_1127

10. Adenylylsulfate sulfohydrolase, EC 3.6.2.1
   H2O + adenosine 5'-phosphosulfate <=> 2 H(+) + AMP + sulfate  (intracellular)
   Genes: Bcoa_1127

11. Hydrogen-sulfide:ferredoxin oxidoreductase, EC 1.8.7.1
   8 H(+) + 3 reduced ferredoxin + HSO(3)(-) <=> 3 oxidized ferredoxin + 3 H2O + hydrogen sulfide  (intracellular)
   Genes: Bcoa_3119 or Bcoa_3120 or MetaCyc_GH5A_3083_MONOMER or MetaCyc_GH5A_3084_MONOMER

12. hydrogen-sulfide:acceptor oxidoreductase, EC 1.8.99.1
   3 H2O + hydrogen sulfide + an oxidized electron acceptor <=> 6 H(+) + AH2 + HSO(3)(-)  (intracellular)
   Genes: Bcoa_3119 or Bcoa_3120 or MetaCyc_GH5A_3083_MONOMER or MetaCyc_GH5A_3084_MONOMER

13. alkanesulfonate, reduced-FMN:oxygen oxidoreductase, EC 1.14.14.5
   2 H(+) + H2O + aldehyde + flavin mononucleotide + HSO(3)(-) <=> FMNH2 + dioxygen + an alkanesulfonate  (intracellular)
   Genes: MetaCyc_GH5A_1678_MONOMER

14. methanesulfonate,NADH:oxygen oxidoreductase, EC 1.14.13.111
   H2O + formaldehyde + NAD(+) + HSO(3)(-) <=> H(+) + NADH(2-) + methanesulfonate + dioxygen  (intracellular)
   Genes: MetaCyc_GH5A_1678_MONOMER

15. Succinyl-CoA:L-homoserine O-succinyltransferase, EC 2.3.1.46
   CoA + O-succinyl-L-homoserinate(1-) <=> L-homoserine zwitterion + succinyl-CoA(5-)  (intracellular)
   Genes: Bcoa_0534

Genes: Bcoa_1127, MetaCyc_GH5A_1120_MONOMER, Bcoa_1126, MetaCyc_GH5A_1119_MONOMER, Bcoa_0683, Bcoa_1225, Bcoa_1960, MetaCyc_GH5A_1212_MONOMER, Bcoa_1187, MetaCyc_GH5A_1180_MONOMER, Bcoa_0534, Bcoa_0998, MetaCyc_GH5A_994_MONOMER, MetaCyc_GH5A_3083_MONOMER, MetaCyc_GH5A_3084_MONOMER, Bcoa_3119, Bcoa_3120, MetaCyc_GH5A_1678_MONOMER